Organism: Bos taurus
Category: Metabolite Pathway / Metabolic
Propagated by homology from SMP0016040

## Description
A triglyceride (TG, triacylglycerol, TAG, or triacylglyceride) is an ester derived from glycerol and three fatty acids. Triglycerides are the main constituents of body fat in humans and other animals, as well as vegetable fat. They are also present in the blood to enable the bidirectional transference of adipose fat and blood glucose from the liver, and are a major component of human skin oils. (Wikipedia) De novo biosynthesis of triglycerides is also known as the phosphatidic acid pathway, and it is mainly associated with the liver and adipose tissue. All membrane-localized enzymes are coloured dark green in the image. First, dihydroxyacetone phosphate (or glycerone phosphate) from glycolysis is used by the cytosolic enzyme glycerol-3-phosphate dehydrogenase [NAD(+)] to synthesize sn-glycerol 3-phosphate. Second, the mitochondrial outer membrane enzyme glycerol-3-phosphate acyltransferase esterifies an acyl-group to the sn-1 position of sn-glycerol 3-phosphate to form 1-acyl-sn-glycerol 3-phosphate (lysophosphatidic acid or LPA). The next three steps are localized to the endoplasmic reticulum membrane. The enzyme 1-acyl-sn-glycerol-3-phosphate acyltransferase converts LPA into phosphatidic acid (1,2-diacyl-sn-glycerol 3-phosphate) by esterifying an acyl-group to the sn-2 position of the glycerol backbone. Next, magnesium-dependent phosphatidate phosphatase catalyzes the conversion of phosphatidic acid into diacylglycerol. Last, the enzyme diacylglycerol O-acyltransferase synthesizes triacylglycerol from diacylglycerol and a fatty acyl-CoA.

## Reactions among these elements
1. Dihydroxyacetone phosphate + NADH => Glycerol 3-phosphate + NAD; catalyst: Glycerol-3-phosphate dehydrogenase [NAD(+)], cytoplasmic (GPD1)
2. Stearoyl-CoA + Glycerol 3-phosphate => Coenzyme A + LysoPA(18:0/0:0); catalyst: Glycerol-3-phosphate acyltransferase (GNPAT), glycerol-3-phosphate acyltransferase
3. LysoPA(18:0/0:0) + Tetradecanoyl-CoA  => Coenzyme A + PA(18:0/14:0); catalyst: 1-Acyl-sn-glycerol-3-phosphate acyltransferase
4. PA(18:0/14:0) + Water => DG(18:0/14:0/0:0) + Phosphate; catalyst: Phosphatidate phosphatase
5. DG(18:0/14:0/0:0) + Stearoyl-CoA => TG(18:0/14:0/18:0)[iso3] + Coenzyme A; catalyst: Diacylglycerol O-acyltransferase

## Proteins
Glycerol-3-phosphate dehydrogenase [NAD(+)], cytoplasmic (GPD1, Q5EA88)

## Metabolites
Coenzyme A; DG(18:0/14:0/0:0); Dihydroxyacetone phosphate; Glycerol 3-phosphate; Hydrogen Ion; LysoPA(18:0/0:0); NAD; NADH; PA(18:0/14:0); Phosphate; Stearoyl-CoA; Tetradecanoyl-CoA ; TG(18:0/14:0/18:0)[iso3]; Water

## References
PMID 16305752, PMID 16276094, PMID 11860120, PMID 19393038, PMID 11827942, PMID 12077321

Pathway: De Novo Triacylglycerol Biosynthesis TG(18:0/14:0/18:0) (SMP0150953, PW152622)